tRNA charging in [Ruminococcus] lactaris ATCC 29176
Subsystem of Generated by homology with MetaCyc database (JunGeng/Microbiota-D3), a genome-scale metabolic model of [Ruminococcus] lactaris ATCC 29176. It holds 18 reactions and 18 genes.

- ATP + L-lysine + LYS-tRNAs => AMP + Charged-LYS-tRNAs + diphosphate in the system. lysinemdashtRNA ligase (EC 6.1.1.6), encoded by WP_081442920.1.
- ATP + L-valine + VAL-tRNAs => AMP + Charged-VAL-tRNAs + diphosphate in the system. valinemdashtRNA ligase (EC 6.1.1.9), encoded by NQ541_RS02230.
- ATP + L-threonine + THR-tRNAs => AMP + Charged-THR-tRNAs + diphosphate in the system. threoninemdashtRNA ligase (EC 6.1.1.3), encoded by thrS.
- ATP + L-glutamate + GLT-tRNAs => AMP + Charged-GLT-tRNAs + diphosphate in the system. glutamatemdashtRNA ligase;glutamyl-tRNAGlu synthetase (EC 6.1.1.17), encoded by gltX.
- L-asparagine + ASN-tRNAs + ATP => AMP + Charged-ASN-tRNAs + diphosphate in the system. asparaginemdashtRNA ligase;asparaginyl-tRNA synthetase (EC 6.1.1.22), encoded by asnS.
- ATP + ALA-tRNAs + L-methionine => AMP + Charged-MET-tRNAs + diphosphate in the system. methioninemdashtRNA ligase (EC 6.1.1.10), encoded by WP_044940695.1.
- ATP + L-isoleucine + ILE-tRNAs => AMP + Charged-ILE-tRNAs + diphosphate in the system. isoleucinemdashtRNA ligase (EC 6.1.1.5), encoded by ileS.
- ATP + L-tryptophan + TRP-tRNAs => AMP + Charged-TRP-tRNAs + diphosphate in the system. tryptophanmdashtRNA ligase (EC 6.1.1.2), encoded by trpS.
- ATP + L-glutamine + GLN-tRNAs => AMP + Charged-GLN-tRNAs + diphosphate in the system. glutaminyl-tRNA synthetase;glutaminemdashtRNA ligase (EC 6.1.1.18), encoded by NQ541_RS04630.
- ASP-tRNAs + ATP + L-aspartate => AMP + Charged-ASP-tRNAs + diphosphate in the system. aspartyl-tRNAAsp synthetase;aspartatemdashtRNA ligase;aspartyl-tRNA synthetase (EC 6.1.1.12), encoded by aspS or aspS.
- ATP + ALA-tRNAs + L-methionine => AMP + L-methionyl-tRNA(fMet) + diphosphate in the system. methioninemdashtRNA ligase (EC 6.1.1.10), encoded by WP_044940695.1.
- ALA-tRNAs + ATP + L-alanine => AMP + Charged-ALA-tRNAs + diphosphate in the system. alaninemdashtRNA ligase (EC 6.1.1.7), encoded by alaS.
- ATP + L-phenylalanine + PHE-tRNAs => AMP + Charged-PHE-tRNAs + diphosphate in the system. phenylalaninemdashtRNA ligase (EC 6.1.1.20), encoded by pheT or pheS.
- ATP + L-leucine + LEU-tRNAs => AMP + Charged-LEU-tRNAs + diphosphate in the system. leucinemdashtRNA ligase (EC 6.1.1.4), encoded by leuS.
- ATP + L-tyrosine + TYR-tRNAs => AMP + Charged-TYR-tRNAs + diphosphate in the system. tyrosinemdashtRNA ligase (EC 6.1.1.1), encoded by tyrS.
- ATP + L-serine + SER-tRNAs => AMP + Charged-SER-tRNAs + diphosphate in the system. L-serine:tRNASer ligase (AMP-forming);seryl-tRNAser synthetase (EC 6.1.1.11), encoded by serS.
- ATP + L-cysteine + CYS-tRNAs => AMP + Charged-CYS-tRNAs + diphosphate in the system. cysteinemdashtRNA ligase (EC 6.1.1.16), encoded by cysS.
- L-arginine + ARG-tRNAs + ATP => AMP + Charged-ARG-tRNAs + diphosphate in the system. argininemdashtRNA ligase (EC 6.1.1.19), encoded by argS.

Genes: WP_081442920.1, NQ541_RS02230, thrS, gltX, asnS, WP_044940695.1, ileS, trpS, NQ541_RS04630, aspS, alaS, pheT, pheS, leuS, tyrS, serS, cysS, argS